L-arginine degradation X (arginine monooxygenase pathway) in an organism or community that the file does not name
Subsystem of filtered-Reactions.tbl (DriesClose/Validation-PaRMMoSaHN), a genome-scale metabolic model of an organism or community that the file does not name. It holds 7 reactions and 1 gene.

1. Acetamide amidohydrolase (rxn00231_c0), EC 3.5.1.4
   H2O + Acetamide => NH3 + Acetate  (cytosol)
   Genes: EABAIN_00990

2. 2-phenylacetamide amidohydrolase (rxn01843_c0), EC 3.5.1.4
   H2O + H+ + 2-Phenylacetamide => NH3 + PACT  (cytosol)
   Genes: EABAIN_00990

3. Indole-3-acetamide amidohydrolase (rxn02222_c0), EC 3.5.1.4
   H2O + Indole-3-acetamide => NH3 + Indoleacetate  (cytosol)
   Genes: EABAIN_00990

4. 4-Guanidinobutanamide amidohydrolase (rxn02275_c0), EC 3.5.1.4
   H2O + 4-Guanidinobutanamide => NH3 + 4-Guanidinobutanoate  (cytosol)
   Genes: EABAIN_00990

5. AMID5 (rxn03839_c0), EC 3.5.1.4
   H2O + Acrylamide => NH3 + Acrylate  (cytosol)
   Genes: EABAIN_00990

6. Acylamide aminohydrolase (rxn03869_c0), EC 3.5.1.4
   H2O + Benzamide => NH3 + Benzoate  (cytosol)
   Genes: EABAIN_00990

7. Monocarboxylic acid amide amidohydrolase (rxn06522_c0), EC 3.5.1.4
   H2O + Monocarboxylic acid amide => NH3 + Carboxylic acid  (cytosol)
   Genes: EABAIN_00990